Organism: Homo sapiens
Category: Metabolite Pathway / Metabolic

## Summary
A triglyceride (TG, triacylglycerol, TAG, or triacylglyceride) is an ester derived from glycerol and three fatty acids. Triglycerides are the main constituents of body fat in humans and other animals, as well as vegetable fat. They are also present in the blood to enable the bidirectional transference of adipose fat and blood glucose from the liver, and are a major component of human skin oils. (Wikipedia) De novo biosynthesis of triglycerides is also known as the phosphatidic acid pathway, and it is mainly associated with the liver and adipose tissue. All membrane-localized enzymes are coloured dark green in the image. First, dihydroxyacetone phosphate (or glycerone phosphate) from glycolysis is used by the cytosolic enzyme glycerol-3-phosphate dehydrogenase [NAD(+)] to synthesize sn-glycerol 3-phosphate. Second, the mitochondrial outer membrane enzyme glycerol-3-phosphate acyltransferase esterifies an acyl-group to the sn-1 position of sn-glycerol 3-phosphate to form 1-acyl-sn-glycerol 3-phosphate (lysophosphatidic acid or LPA). The next three steps are localized to the endoplasmic reticulum membrane. The enzyme 1-acyl-sn-glycerol-3-phosphate acyltransferase converts LPA into phosphatidic acid (1,2-diacyl-sn-glycerol 3-phosphate) by esterifying an acyl-group to the sn-2 position of the glycerol backbone. Next, magnesium-dependent phosphatidate phosphatase catalyzes the conversion of phosphatidic acid into diacylglycerol. Last, the enzyme diacylglycerol O-acyltransferase synthesizes triacylglycerol from diacylglycerol and a fatty acyl-CoA.

## Proteins
Glycerol-3-phosphate acyltransferase 1, mitochondrial (GPAM, Q9HCL2); Glycerol-3-phosphate dehydrogenase [NAD(+)], cytoplasmic (GPD1, P21695); 1-acyl-sn-glycerol-3-phosphate acyltransferase alpha (AGPAT1, Q99943); Diacylglycerol O-acyltransferase 1 (DGAT1, O75907); Phosphatidate phosphatase LPIN1 (LPIN1, Q14693)

## Metabolites
Coenzyme A; DG(22:5(4Z,7Z,10Z,13Z,16Z)/18:3(6Z,9Z,12Z)/0:0); Dihydroxyacetone phosphate; Eicosapentaenoyl-CoA; Glycerol 3-phosphate; Hydrogen Ion; LPA(22:5(4Z,7Z,10Z,13Z,16Z)/0:0); NAD; NADH; Osbondoyl-CoA; PA(22:5(4Z,7Z,10Z,13Z,16Z)/18:3(6Z,9Z,12Z)); Phosphate; TG(22:5(4Z,7Z,10Z,13Z,16Z)/18:3(6Z,9Z,12Z)/20:5(5Z,8Z,11Z,14Z,17Z)); Water; gamma-Linolenoyl-CoA

## Steps
1. NADH + Dihydroxyacetone phosphate + Hydrogen Ion => NAD + Glycerol 3-phosphate; catalyst: Glycerol-3-phosphate dehydrogenase [NAD(+)], cytoplasmic (GPD1)
2. Osbondoyl-CoA + Glycerol 3-phosphate => Coenzyme A + LPA(22:5(4Z,7Z,10Z,13Z,16Z)/0:0); catalyst: Glycerol-3-phosphate acyltransferase 1, mitochondrial (GPAM)
3. LPA(22:5(4Z,7Z,10Z,13Z,16Z)/0:0) + gamma-Linolenoyl-CoA => Coenzyme A + PA(22:5(4Z,7Z,10Z,13Z,16Z)/18:3(6Z,9Z,12Z)); catalyst: 1-acyl-sn-glycerol-3-phosphate acyltransferase alpha (AGPAT1)
4. Water + PA(22:5(4Z,7Z,10Z,13Z,16Z)/18:3(6Z,9Z,12Z)) => DG(22:5(4Z,7Z,10Z,13Z,16Z)/18:3(6Z,9Z,12Z)/0:0) + Phosphate; catalyst: Phosphatidate phosphatase LPIN1 (LPIN1)
5. DG(22:5(4Z,7Z,10Z,13Z,16Z)/18:3(6Z,9Z,12Z)/0:0) + Eicosapentaenoyl-CoA => Coenzyme A + TG(22:5(4Z,7Z,10Z,13Z,16Z)/18:3(6Z,9Z,12Z)/20:5(5Z,8Z,11Z,14Z,17Z)); catalyst: Diacylglycerol O-acyltransferase 1 (DGAT1)

## Linked pathways
Glycolysis via Dihydroxyacetone phosphate

## References
PMID 18238778, PMID 21873652, PMID 16214399, PMID 8944226, PMID 24549054, PMID 7772607, PMID 14702039, PMID 17974005

Pathway: De Novo Triacylglycerol Biosynthesis TG(22:5(4Z,7Z,10Z,13Z,16Z)/18:3(6Z,9Z,12Z)/20:5(5Z,8Z,11Z,14Z,17Z)) (SMP0025552, PW026427)